Vitamin B6 metabolism in Companilactobacillus farciminis KCTC 3681 = DSM 20184
Subsystem of Lactobacillus farciminis KCTC 3681 (Tjmoutinho/Lactobacillus), a genome-scale metabolic model of Companilactobacillus farciminis KCTC 3681 = DSM 20184. It holds 7 reactions and 4 genes.
The model file names no subsystems; reactions are grouped by the subsystem or pathway that their identifiers have in BiGG, VMH, KEGG or MetaCyc, so a group may be only a fragment of its pathway.

1. D-erythrose 4-phosphate:NAD+ oxidoreductase, EC 1.2.1.72
   H2O + NAD + D-Erythrose4-phosphate -> NADH + 2 H+ + 4-Phosphoerythronate  (cytosol)
   Genes: 936140_._3_._peg_._1951

2. ATP:pyridoxal 5'-phosphotransferase, EC 2.7.1.35
   ATP + Pyridoxal <-> ADP + Pyridoxal phosphate + H+  (cytosol)
   Genes: 936140_._3_._peg_._540

3. O-Phospho-4-hydroxy-L-threonine phospho-lyase (adding water), EC 4.2.3.1
   H2O + 4-(Phosphonooxy)-threonine -> Phosphate + 4-Hydroxy-L-threonine  (cytosol)
   Genes: 936140_._3_._peg_._541

4. ATP:pyridoxine 5'-phosphotransferase, EC 2.7.1.-, 2.7.1.35
   ATP + Pyridoxol <-> ADP + H+ + Pyridoxine phosphate  (cytosol)
   Genes: 936140_._3_._peg_._540

5. ATP:pyridoxal 5'-phosphotransferase, EC 2.7.1.35
   ATP + PM <-> ADP + H+ + Pyridoxamine phosphate  (cytosol)
   Genes: 936140_._3_._peg_._540

6. O-Phospho-4-hydroxy-L-threonine:2-oxoglutarate aminotransferase, EC 2.6.1.52
   2-Oxoglutarate + 4-(Phosphonooxy)-threonine <-> L-Glutamate + 2-Oxo-3-hydroxy-4-phosphobutanoate  (cytosol)
   Genes: 936140_._3_._peg_._1183

7. Pyridoxal 5-phosphate synthase
   L-Glutamine + Glyceraldehyde3-phosphate + D-Ribulose5-phosphate -> 3 H2O + Phosphate + Pyridoxal phosphate + L-Glutamate + H+  (cytosol)

Genes: 936140_._3_._peg_._1951, 936140_._3_._peg_._540, 936140_._3_._peg_._541, 936140_._3_._peg_._1183